# Lipopolysaccharide biosynthesis - Caulobacter sp. NIBR1757
KEGG pathway caub00540
Organism: Caulobacter sp. NIBR1757 (Prokaryotes > Bacteria > Alphaproteobacteria > Caulobacter)
Projected from a reference pathway through KEGG orthologs, so not all of it need apply to this organism.
Only part of this genome's gene assignments is listed here.
Class: Metabolism > Glycan biosynthesis and metabolism

Lipopolysaccharide (LPS) is the major component of the outer membrane of Gram-negative bacteria consisting of three domains: a hydrophobic anchor called lipid A, a non-repeating core oligosaccharide (OS) and a repetitive glycan polymer called O-antigen or O-polysaccharide (O-PS). The enzymes for the biosynthesis of lipid A are well conserved among Gram-negative bacterial species. The core OS connecting lipid A with O-antigen is divided into inner and outer parts. Five core types, K-12 and R1-R4, are identified in Escherichia coli, with the common inner part composed of Kdo (ketodeoxyoctulosonic acid) and Hep (heptose) residues and the outer part made of various sugar residues. O-antigen is the most variable part used for serotyping of pathogenic Escherichia coli, where about 170 types are known. All three domains are involved in toxicity, pathogenicity, antimicrobial resistance and other activities.

KDO2-lipid A biosynthesis, Raetz pathway, LpxL-LpxM type (module M00060, partly present)
1) UDP-N-acetyl-alpha-D-glucosamine => UDP-3-O-(3-hydroxytetradecanoyl)-N-acetylglucosamine. (3R)-3-Hydroxytetradecanoyl-[acyl-carrier protein] + UDP-N-acetyl-alpha-D-glucosamine <=> Acyl-carrier protein + UDP-3-O-(3-hydroxytetradecanoyl)-N-acetylglucosamine (R04567, EC 2.3.1.129). Catalysed by UDP-N-acetylglucosamine acyltransferase: lpxA (AMEJIAPC_01687).
2) UDP-3-O-(3-hydroxytetradecanoyl)-N-acetylglucosamine => UDP-3-O-(3-hydroxytetradecanoyl)-D-glucosamine. UDP-3-O-(3-hydroxytetradecanoyl)-N-acetylglucosamine + H2O <=> UDP-3-O-(3-hydroxytetradecanoyl)-D-glucosamine + Acetate (R04587, EC 3.5.1.108). Catalysed by UDP-3-O-[3-hydroxymyristoyl] N-acetylglucosamine deacetylase: lpxC (AMEJIAPC_02902).
3) UDP-3-O-(3-hydroxytetradecanoyl)-D-glucosamine => UDP-2,3-bis(3-hydroxytetradecanoyl)glucosamine. UDP-3-O-(3-hydroxytetradecanoyl)-D-glucosamine + (3R)-3-Hydroxytetradecanoyl-[acyl-carrier protein] <=> UDP-2,3-bis(3-hydroxytetradecanoyl)glucosamine + Acyl-carrier protein (R04550, EC 2.3.1.191). Catalysed by UDP-3-O-[3-hydroxymyristoyl] glucosamine N-acyltransferase: lpxD (AMEJIAPC_01685).
4) UDP-2,3-bis(3-hydroxytetradecanoyl)glucosamine => Lipid X. UDP-2,3-bis(3-hydroxytetradecanoyl)glucosamine + H2O <=> UMP + Lipid X (R04549, EC 3.6.1.54). Catalysed by UDP-2,3-diacylglucosamine hydrolase: lpxI (AMEJIAPC_01688).
5) UDP-2,3-bis(3-hydroxytetradecanoyl)glucosamine + Lipid X => Lipid A disaccharide. UDP-2,3-bis(3-hydroxytetradecanoyl)glucosamine + Lipid X <=> UDP + Lipid A disaccharide (R04606, EC 2.4.1.182). Catalysed by lipid-A-disaccharide synthase: lpxB (AMEJIAPC_01689).
6) Lipid A disaccharide => 2,3,2'3'-Tetrakis(3-hydroxytetradecanoyl)-D-glucosaminyl-1,6-beta-D-glucosamine 1,4'-bisphosphate. ATP + Lipid A disaccharide <=> ADP + 2,3,2'3'-Tetrakis(3-hydroxytetradecanoyl)-D-glucosaminyl-1,6-beta-D-glucosamine 1,4'-bisphosphate (R04657, EC 2.7.1.130). Catalysed by tetraacyldisaccharide 4'-kinase: lpxK (AMEJIAPC_03824).
7) 2,3,2'3'-Tetrakis(3-hydroxytetradecanoyl)-D-glucosaminyl-1,6-beta-D-glucosamine 1,4'-bisphosphate => 3-Deoxy-D-manno-octulosonyl-lipid IV(A). 2,3,2'3'-Tetrakis(3-hydroxytetradecanoyl)-D-glucosaminyl-1,6-beta-D-glucosamine 1,4'-bisphosphate + CMP-3-deoxy-D-manno-octulosonate <=> 3-Deoxy-D-manno-octulosonyl-lipid IV(A) + CMP (R04658, EC 2.4.99.12). Catalysed by 3-deoxy-D-manno-octulosonic-acid transferase: waaA (AMEJIAPC_03825).
8) 3-Deoxy-D-manno-octulosonyl-lipid IV(A) => KDO2-lipid IVA. 3-Deoxy-D-manno-octulosonyl-lipid IV(A) + CMP-3-deoxy-D-manno-octulosonate <=> KDO2-lipid IVA + CMP (R05074, EC 2.4.99.13). Catalysed by 3-deoxy-D-manno-octulosonic-acid transferase: waaA.
9) KDO2-lipid IVA => Lauroyl-KDO2-lipid IV(A). Dodecanoyl-[acyl-carrier protein] + KDO2-lipid IVA <=> Lauroyl-KDO2-lipid IV(A) + Acyl-carrier protein (R05146, EC 2.3.1.241). Catalysed by Kdo2-lipid IVA lauroyltransferase/acyltransferase: lpxL (AMEJIAPC_01339).
10) Lauroyl-KDO2-lipid IV(A) => KDO2-lipid A. Reaction R05075.

Further reactions
Lipid IVB => Deacyl-lipid IVB. Lipid IVB + H2O <=> Deacyl-lipid IVB + (R)-3-Hydroxymyristic acid (R12198, EC 3.1.1.-). Catalysed by lipid A 3-O-deacylase: AMEJIAPC_00586.
2,3,2'3'-Tetrakis(3-hydroxytetradecanoyl)-D-glucosaminyl-1,6-beta-D-glucosamine 1,4'-bisphosphate => Deacyl-lipid IVA. 2,3,2'3'-Tetrakis(3-hydroxytetradecanoyl)-D-glucosaminyl-1,6-beta-D-glucosamine 1,4'-bisphosphate + H2O <=> Deacyl-lipid IVA + (R)-3-Hydroxymyristic acid (R12199, EC 3.1.1.-). Catalysed by lipid A 3-O-deacylase: AMEJIAPC_00586.
Octadecanoyl-[acyl-carrier protein] + H. pylori KDO2-lipid IVA <=> Stearoyl-KDO2-lipid IVA + Acyl-carrier protein (R12193, EC 2.3.1.-). Catalysed by Kdo2-lipid IVA lauroyltransferase/acyltransferase: lpxL.
3-Deoxy-D-manno-octulosonyl-lipid IV(A) + CMP-3-deoxy-D-manno-octulosonate <=> Di[3-deoxy-D-manno-octulosonyl]-lipid IV(A) + CMP (R06285, EC 2.4.99.13). Catalysed by 3-deoxy-D-manno-octulosonic-acid transferase: waaA.
